Nitrogen metabolism in Candidatus Stoquefichus sp. KLE1796
Subsystem of 1574263.0 (lanl/friendlyNets), a genome-scale metabolic model of Candidatus Stoquefichus sp. KLE1796. It holds 3 reactions and 3 genes.
The model file names no subsystems; reactions are grouped by the subsystem or pathway that their identifiers have in BiGG, VMH, KEGG or MetaCyc, so a group may be only a fragment of its pathway.

- H+ + H2CO3 ⇌ H2O + CO2 in the cytosol. carbonate hydro-lyase (carbon-dioxide-forming) (EC 4.2.1.1), encoded by WP_232780410.1 or WP_232780409.1 or WP_050636420.1.
- Carbamate + 2 H+ → CO2 + NH3 in the cytosol. carbamate hydro-lyase (EC 3.5.1.110, 4.2.1.104), no gene assigned.
- 6 Cytochrome c2+ + 8 H+ + Nitrite → 6 Cytochrome c3+ + 2 H2O + NH3 in the cytosol. ammonia:ferricytochrome-c oxidoreductase (EC 1.7.2.2), no gene assigned.

Genes: WP_232780410.1, WP_232780409.1, WP_050636420.1